ABC transporters - Buchnera aphidicola 5A (Acyrthosiphon pisum)
KEGG pathway bap02010
Organism: Buchnera aphidicola 5A (Acyrthosiphon pisum) (Prokaryotes > Bacteria > Enterobacteria > Buchnera)
Derived from the reference map by orthology, which does not show that the pathway is active here.
Class: Environmental Information Processing > Membrane transport

The ATP-binding cassette (ABC) transporters form one of the largest known protein families, and are widespread in bacteria, archaea, and eukaryotes. They couple ATP hydrolysis to active transport of a wide variety of substrates such as ions, sugars, lipids, sterols, peptides, proteins, and drugs. The structure of a prokaryotic ABC transporter usually consists of three components; typically two integral membrane proteins each having six transmembrane segments, two peripheral proteins that bind and hydrolyze ATP, and a periplasmic (or lipoprotein) substrate-binding protein. Many of the genes for the three components form operons as in fact observed in many bacterial and archaeal genomes. On the other hand, in a typical eukaryotic ABC transporter, the membrane spanning protein and the ATP-binding protein are fused, forming a multi-domain protein with the membrane-spanning domain (MSD) and the nucleotide-binding domain (NBD).

[Interactions and regulation (reference wiring, genes placed by orthology)]
* Lipoprotein is linked to the complex of lolD + lolC (relation type not given).
* Zinc cation is linked to the complex of znuC + znuB (relation type not given).

[Genes]
* lolC (BUAP5A_290): lipoprotein-releasing system permease protein [K09808]
* lolD (BUAP5A_291): lipoprotein-releasing system ATP-binding protein [K09810; EC 7.6.2.-]
* znuB (BUAP5A_310): zinc transport system permease protein [K09816]
* znuC (BUAP5A_311): zinc transport system ATP-binding protein [K09817; EC 7.2.2.20]
* mdl (BUAP5A_472): ATP-binding cassette, subfamily B, multidrug efflux pump [K18889]
* mdlB (BUAP5A_473): ATP-binding cassette, subfamily B, multidrug efflux pump [K18890]
